One subsystem of MegaModel for ASV01255;seqs=8684;samples=88 from 1 members (ModelSEED/MicrobiomeNotebooks), a genome-scale metabolic model of an organism or community that the file does not name: 14 reactions and 7 genes.
The model file names no subsystems; reactions are grouped by the subsystem or pathway that their identifiers have in BiGG, VMH, KEGG or MetaCyc, so a group may be only a fragment of its pathway.

- Ubiquinol-8 [cytosol] + 2 H+ [cytosol] + 0.5 O2 [cytosol] => Ubiquinone-8 [cytosol] + H2O [cytosol] + 2 H+ [periplasm]. cytochrome oxidase bd (ubiquinol-8: 2 protons), periplasmatic, no gene assigned.
- Hydrogen [cytosol] + 2 H+ [cytosol] + Ubiquinone-8 [cytosol] => 2 H+ [periplasm] + Ubiquinol-8 [cytosol]. hydrogenase (ubiquinone-8: 2 protons), periplasmatic, no gene assigned.
- 2-Demethylmenaquinone 8 + Hydrogen => 2-Demethylmenaquinol 8 in the cytosol. Hydrogenase (Demethylmenaquinone-8: 2 protons) (EC 1.12.99.6), encoded by NSB1T_RS26150 and NSB1T_RS26155.
- D-lactate + Ubiquinone-8 => Pyruvate + Ubiquinol-8 in the cytosol. D-lactate dehydrogenase (EC 1.1.2.4), encoded by NSB1T_RS23265.
- H2O + Pyruvate + Ubiquinone-8 => Acetate + CO2 + Ubiquinol-8 in the cytosol. pyruvate oxidase (EC 1.2.2.2), encoded by NSB1T_RS21260.
- H+ + NADH + Ubiquinone-8 => NAD+ + Ubiquinol-8 in the cytosol. NADH dehydrogenase (ubiquinone-8 ) (EC 1.6.5.3), encoded by NSB1T_RS24620.
- 2-Demethylmenaquinone 8 + H+ + NADH => 2-Demethylmenaquinol 8 + NAD+ in the cytosol. NADH dehydrogenase (demethylmenaquinone-8 & 0 protons) (EC 1.6.5.3), encoded by NSB1T_RS24620.
- Nitrate [cytosol] + 2 H+ [cytosol] + Ubiquinol-8 [cytosol] => Nitrite [cytosol] + H2O [cytosol] + 2 H+ [periplasm] + Ubiquinone-8 [cytosol]. Nitrate reductase (Ubiquinol-8), periplasmatic, no gene assigned.
- FADH2 + Ubiquinone-8 <=> FAD + Ubiquinol-8 in the cytosol. succinate dehyrdogenase (EC 1.3.99.1), encoded by NSB1T_RS18190 and NSB1T_RS18185.
- 2 H+ [cytosol] + Menaquinol 8 [cytosol] + 0.5 O2 [cytosol] => Menaquinone 8 [cytosol] + H2O [cytosol] + 2 H+ [periplasm]. cytochrome oxidase bd (menaquinol-8: 2 protons), periplasmatic, no gene assigned.
- Hydrogen [cytosol] + 2 H+ [cytosol] + Menaquinone 8 [cytosol] => 2 H+ [periplasm] + Menaquinol 8 [cytosol]. Hydrogenase (menaquinone8: 2 protons), periplasmatic, no gene assigned.
- H+ + Menaquinone 8 + NADH => Menaquinol 8 + NAD+ in the cytosol. NADH dehydrogenase (menaquinone-8 & 0 protons) (EC 1.6.5.3), encoded by NSB1T_RS24620.
- Fumarate + Ubiquinol-8 => Ubiquinone-8 + Succinate in the cytosol. fumarate reductase (EC 1.3.99.1), no gene assigned.
- Ubiquinone-8 + Succinate => Fumarate + Ubiquinol-8 in the cytosol. succinate dehydrogenase (irreversible) (EC 1.3.5.2), encoded by NSB1T_RS18185 or (NSB1T_RS18185 and NSB1T_RS18190).

Genes: NSB1T_RS26150, NSB1T_RS26155, NSB1T_RS23265, NSB1T_RS24620, NSB1T_RS21260, NSB1T_RS18190, NSB1T_RS18185

Subsystem: Oxidative Phosphorylation